One subsystem of AGORA2 Lachnoclostridium nov ERR2230092, a genome-scale metabolic model of Lachnoclostridium nov ERR2230092, version 2.01: 15 reactions and 19 genes.
Reactions are grouped by the subsystem they have in other AGORA2 strains.

1. 5-deoxyadenosine nuclosidase
   5-Deoxyadenosine + H2O -> 5-deoxyribose + Adenine  (cytoplasm)

2. acetylornithine transaminase, EC 2.6.1.11
   N(2)-acetyl-L-ornithine + 2-Oxoglutarate <-> 2-acetamido-5-oxopentanoate + L-glutamate  (cytoplasm)
   Genes: ERR2230092.contigs.RAST.CDS.1777

3. glutamate 5-kinase, EC 2.7.2.11
   ATP + L-glutamate -> ADP + L-Glutamate 5-phosphate  (cytoplasm)
   Genes: ERR2230092.contigs.RAST.CDS.3854

4. Glutamate-5-semialdehyde dehydrogenase, reversible, EC 1.2.1.41
   L-Glutamate 5-phosphate + H+ + NADPH <-> L-Glutamate 5-semialdehyde + NADP+ + phosphate  (cytoplasm)
   Genes: ERR2230092.contigs.RAST.CDS.3852

5. ornithine transacetylase, EC 2.3.1.35
   N(2)-acetyl-L-ornithine + L-glutamate <-> N-acetyl-L-glutamate(2-) + Ornithine  (cytoplasm)
   Genes: ERR2230092.contigs.RAST.CDS.1779

6. acetylglutamate kinase, EC 2.7.2.8
   N-acetyl-L-glutamate(2-) + ATP -> N-acetyl-L-gamma-glutamyl phosphate(3-) + ADP  (cytoplasm)
   Genes: ERR2230092.contigs.RAST.CDS.1778

7. allophanate hydrolase, EC 3.5.1.54
   Allophanate + H2O + 3 H+ -> 2 CO2 + 2 Ammonium  (cytoplasm)
   Genes: ERR2230092.contigs.RAST.CDS.1942 and ERR2230092.contigs.RAST.CDS.1941

8. arginine decarboxylase, EC 4.1.1.19
   L-arginine + H+ -> agmatinium(2+) + CO2  (cytoplasm)
   Genes: ERR2230092.contigs.RAST.CDS.3844 or ERR2230092.contigs.RAST.CDS.2157

9. agmatinase, EC 3.5.3.11
   agmatinium(2+) + H2O -> Putrescine + Urea  (cytoplasm)
   Genes: ERR2230092.contigs.RAST.CDS.3842

10. Carbamate kinase
   ATP + CO2 + Ammonium -> ADP + Carbamoyl phosphate + 2 H+  (cytoplasm)
   Genes: ERR2230092.contigs.RAST.CDS.3989

11. L-Erythro-4-Hydroxyglutamate:2-Oxoglutarate Aminotransferase, EC 2.6.1.1
   2-Oxoglutarate + erythro-4-hydroxy-L-glutamate(1-) -> 4-hydroxy-2-oxoglutarate(2-) + L-glutamate  (cytoplasm)
   Genes: ERR2230092.contigs.RAST.CDS.3250 or ERR2230092.contigs.RAST.CDS.638 or ERR2230092.contigs.RAST.CDS.2763

12. 2-dehydro-3-deoxy-phosphogluconate aldolase, EC 4.1.2.14
   4-hydroxy-2-oxoglutarate(2-) <-> glyoxylate + Pyruvate  (cytoplasm)
   Genes: (ERR2230092.contigs.RAST.CDS.1862 or ERR2230092.contigs.RAST.CDS.2782) and (ERR2230092.contigs.RAST.CDS.2782 or ERR2230092.contigs.RAST.CDS.1862)

13. methylthioadenosine nucleosidase, EC 3.2.2.16
   5-Methylthioadenosine + H2O -> 5-Methylthio-D-ribose + Adenine  (cytoplasm)
   Genes: (ERR2230092.contigs.RAST.CDS.1081 or ERR2230092.contigs.RAST.CDS.2029) and (ERR2230092.contigs.RAST.CDS.1081 or ERR2230092.contigs.RAST.CDS.2029)

14. L-ProlineNADP+ 5-oxidoreductase, EC 1.5.1.2
   NADP+ + L-proline <-> 1-Pyrroline-5-carboxylate + 2 H+ + NADPH  (cytoplasm)
   Genes: ERR2230092.contigs.RAST.CDS.2159

15. L-ProlineNAD+ 5-Oxidoreductase, EC 1.5.1.2, 1.5.99.8
   NAD+ + L-proline -> 1-Pyrroline-5-carboxylate + 2 H+ + NADH  (cytoplasm)
   Genes: ERR2230092.contigs.RAST.CDS.2159

Genes: ERR2230092.contigs.RAST.CDS.1778, ERR2230092.contigs.RAST.CDS.1777, ERR2230092.contigs.RAST.CDS.3842, ERR2230092.contigs.RAST.CDS.1942, ERR2230092.contigs.RAST.CDS.1941, ERR2230092.contigs.RAST.CDS.3844, ERR2230092.contigs.RAST.CDS.2157, ERR2230092.contigs.RAST.CDS.3989, ERR2230092.contigs.RAST.CDS.1862, ERR2230092.contigs.RAST.CDS.2782, ERR2230092.contigs.RAST.CDS.3250, ERR2230092.contigs.RAST.CDS.638, ERR2230092.contigs.RAST.CDS.2763, ERR2230092.contigs.RAST.CDS.3852, ERR2230092.contigs.RAST.CDS.3854, ERR2230092.contigs.RAST.CDS.1081, ERR2230092.contigs.RAST.CDS.2029, ERR2230092.contigs.RAST.CDS.1779, ERR2230092.contigs.RAST.CDS.2159

Subsystem: Arginine and proline metabolism